Selenocompound metabolism in Leminorella grimontii ATCC 33999 = DSM 5078
Subsystem of 1005999.13 (emmamglass/ProbioticsAndWomensHealth), a genome-scale metabolic model of Leminorella grimontii ATCC 33999 = DSM 5078. It holds 9 reactions and 30 genes.
The model file names no subsystems; reactions are grouped by the subsystem or pathway that their identifiers have in BiGG, VMH, KEGG or MetaCyc, so a group may be only a fragment of its pathway.
Gene identifiers with a prefix, such as mee:DA075_27050, appear to be sequence matches in KEGG and can belong to other species.

1. ATP:selenate adenylyltransferase, EC 2.7.7.4
   Selenate + ATP <=> Adenylylselenate + PPi  (cytosol)
   Genes: mee:DA075_27050 or lri:NCTC12151_01223 or satk:SA2016_3152 or alus:STSP2_00020 or anc:GBB76_10480 or lagg:B0E33_03325 or maqu:Maq22A_c18930 or nio:NITINOP_1277 or noh:G5V57_07140 or lri:NCTC12151_01224 or nch:A0U93_07010

2. Hydrogen selenide:NADP+ oxidoreductase, EC 1.8.1.-, 1.8.1.9
   Selenite + 3 NADPH + 4 H+ <=> 3 H2O + 3 NADP + Selenide  (cytosol)
   Genes: hlc:CHINAEXTREME10590 or elm:ELI_0642 or chy:CHY_0560 or ipo:Ilyop_2474 or mic:Mic7113_5042 or lri:NCTC12151_01393 or mste:MSTE_02679

3. Selenide,Water Dikinase, EC 2.7.9.3
   H2O + ATP + Selenide <=> Selenophosphate + Phosphate + AMP + H+  (cytosol)
   Genes: lri:NCTC12151_01459 or nax:HC341_03540

4. Selenocysteine synthase, EC 2.9.1.1
   L-Seryl-tRNA(Sec) + Selenophosphate <=> L-Selenocysteinyl-tRNA(Sec) + Phosphate + 2 H+  (cytosol)
   Genes: prag:EKN56_19945 or lri:NCTC12151_01660

5. methaneselenol:NADP+ oxidoreductase, EC 1.8.1.9
   Methylselenic acid + 2 NADPH + 3 H+ <=> Methaneselenol + 2 H2O + 2 NADP  (cytosol)
   Genes: hlc:CHINAEXTREME10590 or elm:ELI_0642 or chy:CHY_0560 or ipo:Ilyop_2474 or mic:Mic7113_5042 or lri:NCTC12151_01393 or mste:MSTE_02679

6. Selenomethionine methanethiol-lyase (deaminating), EC 4.4.1.1, 4.4.1.11
   Selenomethionine + H2O <=> Methaneselenol + NH3 + 2-Oxobutyrate  (cytosol)
   Genes: cbi:CLJ_B0032

7. O-phosphorylhomoserine phosphate-lyase (adding selenocysteine), EC 2.5.1.48
   O-Phosphorylhomoserine + Selenocysteine <=> Phosphate + Selenocystathionine  (cytosol)
   Genes: lri:NCTC12151_00108

8. Selenocystathionine L-homocysteine-lyase (deaminating), EC 4.4.1.8
   Selenocystathionine + H2O <=> Selenohomocysteine + NH3 + Pyruvate  (cytosol)
   Genes: lri:NCTC12151_01248 or lri:NCTC12151_02014

9. 5-methyltetrahydropteroyltri-L-glutamate:L-selenohomocysteine Se-methyltransferase, EC 2.1.1.13, 2.1.1.14
   5-Methyltetrahydropteroyltri-L-glutamate + Selenohomocysteine <=> Tetrahydropteroyltri-L-glutamate + Selenomethionine  (cytosol)
   Genes: lri:NCTC12151_00427 or daa:AKL17_2636 or cmj:AFK66_009495 or lri:NCTC12151_03544

Genes: mee:DA075_27050, lri:NCTC12151_01223, satk:SA2016_3152, alus:STSP2_00020, anc:GBB76_10480, lagg:B0E33_03325, maqu:Maq22A_c18930, nio:NITINOP_1277, noh:G5V57_07140, lri:NCTC12151_01224, nch:A0U93_07010, lri:NCTC12151_01248, lri:NCTC12151_02014, lri:NCTC12151_00427, daa:AKL17_2636, cmj:AFK66_009495, lri:NCTC12151_03544, hlc:CHINAEXTREME10590, elm:ELI_0642, chy:CHY_0560, ipo:Ilyop_2474, mic:Mic7113_5042, lri:NCTC12151_01393, mste:MSTE_02679, lri:NCTC12151_01459, nax:HC341_03540, prag:EKN56_19945, lri:NCTC12151_01660, cbi:CLJ_B0032, lri:NCTC12151_00108